One subsystem of The Consensus Genome-Scale Metabolic Model of Yeast (SchubertP/DeleteriousGenes), a genome-scale metabolic model of Saccharomyces cerevisiae S288C: 8 reactions.

- 1-phosphatidyl-1D-myo-inositol 3-phosphate (1-16:0, 2-16:1) [vacuolar membrane] <-> 1-phosphatidyl-1D-myo-inositol 3-phosphate (1-16:0, 2-16:1) [Golgi membrane]. 1-phosphatidyl-1D-myo-inositol 3-phosphate (1-16:0, 2-16:1) transport, vacuolar membrane-Golgi membrane, no gene assigned.
- 1-phosphatidyl-1D-myo-inositol 3-phosphate (1-16:0, 2-18:1) [vacuolar membrane] <-> 1-phosphatidyl-1D-myo-inositol 3-phosphate (1-16:0, 2-18:1) [Golgi membrane]. 1-phosphatidyl-1D-myo-inositol 3-phosphate (1-16:0, 2-18:1) transport, vacuolar membrane-Golgi membrane, no gene assigned.
- 1-phosphatidyl-1D-myo-inositol 3-phosphate (1-16:1, 2-16:1) [vacuolar membrane] <-> 1-phosphatidyl-1D-myo-inositol 3-phosphate (1-16:1, 2-16:1) [Golgi membrane]. 1-phosphatidyl-1D-myo-inositol 3-phosphate (1-16:1, 2-16:1) transport, vacuolar membrane-Golgi membrane, no gene assigned.
- 1-phosphatidyl-1D-myo-inositol 3-phosphate (1-16:1, 2-18:1) [vacuolar membrane] <-> 1-phosphatidyl-1D-myo-inositol 3-phosphate (1-16:1, 2-18:1) [Golgi membrane]. 1-phosphatidyl-1D-myo-inositol 3-phosphate (1-16:1, 2-18:1) transport, vacuolar membrane-Golgi membrane, no gene assigned.
- 1-phosphatidyl-1D-myo-inositol 3-phosphate (1-18:0, 2-16:1) [vacuolar membrane] <-> 1-phosphatidyl-1D-myo-inositol 3-phosphate (1-18:0, 2-16:1) [Golgi membrane]. 1-phosphatidyl-1D-myo-inositol 3-phosphate (1-18:0, 2-16:1) transport, vacuolar membrane-Golgi membrane, no gene assigned.
- 1-phosphatidyl-1D-myo-inositol 3-phosphate (1-18:0, 2-18:1) [vacuolar membrane] <-> 1-phosphatidyl-1D-myo-inositol 3-phosphate (1-18:0, 2-18:1) [Golgi membrane]. 1-phosphatidyl-1D-myo-inositol 3-phosphate (1-18:0, 2-18:1) transport, vacuolar membrane-Golgi membrane, no gene assigned.
- 1-phosphatidyl-1D-myo-inositol 3-phosphate (1-18:1, 2-16:1) [vacuolar membrane] <-> 1-phosphatidyl-1D-myo-inositol 3-phosphate (1-18:1, 2-16:1) [Golgi membrane]. 1-phosphatidyl-1D-myo-inositol 3-phosphate (1-18:1, 2-16:1) transport, vacuolar membrane-Golgi membrane, no gene assigned.
- 1-phosphatidyl-1D-myo-inositol 3-phosphate (1-18:1, 2-18:1) [vacuolar membrane] <-> 1-phosphatidyl-1D-myo-inositol 3-phosphate (1-18:1, 2-18:1) [Golgi membrane]. 1-phosphatidyl-1D-myo-inositol 3-phosphate (1-18:1, 2-18:1) transport, vacuolar membrane-Golgi membrane, no gene assigned.

Subsystem: Transport [vm, gm]